# Glycolysis / Gluconeogenesis - Burkholderia thailandensis E264
KEGG pathway bte00010
Organism: Burkholderia thailandensis E264 (Prokaryotes > Bacteria > Betaproteobacteria > Burkholderia)
Projected from a reference pathway through KEGG orthologs, so not all of it need apply to this organism.
Class: Metabolism > Carbohydrate metabolism

Glycolysis is the process of converting glucose into pyruvate and generating small amounts of ATP (energy) and NADH (reducing power). It is a central pathway that produces important precursor metabolites: six-carbon compounds of glucose-6P and fructose-6P and three-carbon compounds of glycerone-P, glyceraldehyde-3P, glycerate-3P, phosphoenolpyruvate, and pyruvate. Acetyl-CoA, another important precursor metabolite, is produced by oxidative decarboxylation of pyruvate. When the enzyme genes of this pathway are examined in completely sequenced genomes, the reaction steps of three-carbon compounds from glycerone-P to pyruvate form a conserved core module, which is found in almost all organisms and which sometimes contains operon structures in bacterial genomes. Gluconeogenesis is a synthesis pathway of glucose from noncarbohydrate precursors. It is essentially a reversal of glycolysis with minor variations of alternative paths.

Glycolysis (Embden-Meyerhof pathway), glucose => pyruvate (module M00001, complete in this genome):
(1) alpha-D-Glucose => alpha-D-Glucose 6-phosphate. ATP + alpha-D-Glucose <=> ADP + alpha-D-Glucose 6-phosphate (R01786, EC 2.7.1.2). Catalysed by glucokinase: BTH_I1550.
(2) alpha-D-Glucose 6-phosphate <=> D-Fructose 6-phosphate (R13199, EC 5.3.1.9). Catalysed by glucose-6-phosphate isomerase: BTH_I2132.
(3) D-Fructose 6-phosphate => D-Fructose 1,6-bisphosphate. ATP + D-Fructose 6-phosphate <=> ADP + D-Fructose 1,6-bisphosphate (R00756, EC 2.7.1.11). Catalysed by 6-phosphofructokinase 2: BTH_II0415.
(4) D-Fructose 1,6-bisphosphate <=> Glycerone phosphate + D-Glyceraldehyde 3-phosphate (R01068, EC 4.1.2.13). Catalysed by fructose-bisphosphate aldolase, class II: fba (BTH_I0665).
(5) Glycerone phosphate <=> D-Glyceraldehyde 3-phosphate. D-Glyceraldehyde 3-phosphate <=> Glycerone phosphate (R01015, EC 5.3.1.1). Catalysed by triosephosphate isomerase (TIM): tpiA (BTH_I1058).
(6) D-Glyceraldehyde 3-phosphate <=> 3-Phospho-D-glyceroyl phosphate. D-Glyceraldehyde 3-phosphate + Orthophosphate + NAD+ <=> 3-Phospho-D-glyceroyl phosphate + NADH + H+ (R01061, EC 1.2.1.12). Catalysed by glyceraldehyde 3-phosphate dehydrogenase (phosphorylating): gap (BTH_I1196).
(7) 3-Phospho-D-glyceroyl phosphate <=> 3-Phospho-D-glycerate. ATP + 3-Phospho-D-glycerate <=> ADP + 3-Phospho-D-glyceroyl phosphate (R01512, EC 2.7.2.3). Catalysed by phosphoglycerate kinase: pgk (BTH_I0663).
(8) 3-Phospho-D-glycerate <=> 2-Phospho-D-glycerate. 2-Phospho-D-glycerate <=> 3-Phospho-D-glycerate (R01518, EC 5.4.2.11). Catalysed by 2,3-bisphosphoglycerate-dependent phosphoglycerate mutase: BTH_I0416; 2,3-bisphosphoglycerate-dependent phosphoglycerate mutase: BTH_I1243.
(9) 2-Phospho-D-glycerate <=> Phosphoenolpyruvate. 2-Phospho-D-glycerate <=> Phosphoenolpyruvate + H2O (R00658, EC 4.2.1.11). Catalysed by enolase 1/2/3: eno (BTH_I1894).
(10) Phosphoenolpyruvate => Pyruvate. ATP + Pyruvate <=> ADP + Phosphoenolpyruvate (R00200, EC 2.7.1.40). Catalysed by pyruvate kinase: pyk-1 (BTH_I0664), pyk-2 (BTH_II0202).

Gluconeogenesis, oxaloacetate => fructose-6P (module M00003, complete in this genome):
(1) Oxaloacetate => Phosphoenolpyruvate. GTP + Oxaloacetate <=> GDP + Phosphoenolpyruvate + CO2 (R00431, EC 4.1.1.32). Catalysed by phosphoenolpyruvate carboxykinase (GTP): BTH_I2808. Alternatively: ITP + Oxaloacetate <=> IDP + Phosphoenolpyruvate + CO2 (R00726, EC 4.1.1.32). Catalysed by phosphoenolpyruvate carboxykinase (GTP): BTH_I2808.
(2) Phosphoenolpyruvate <=> 2-Phospho-D-glycerate. Reaction R00658 (eno), as in step 9 of module M00001.
(3) 2-Phospho-D-glycerate <=> 3-Phospho-D-glycerate. Reaction R01518 (BTH_I0416, BTH_I1243), as in step 8 of module M00001.
(4) 3-Phospho-D-glycerate <=> 3-Phospho-D-glyceroyl phosphate. Reaction R01512 (pgk), as in step 7 of module M00001.
(5) 3-Phospho-D-glyceroyl phosphate <=> D-Glyceraldehyde 3-phosphate. Reaction R01061 (gap), as in step 6 of module M00001.
(6) D-Glyceraldehyde 3-phosphate <=> Glycerone phosphate. Reaction R01015 (tpiA), as in step 5 of module M00001.
(7) Glycerone phosphate + D-Glyceraldehyde 3-phosphate <=> D-Fructose 1,6-bisphosphate. Reaction R01068 (fba), as in step 4 of module M00001.
(8) D-Fructose 1,6-bisphosphate => D-Fructose 6-phosphate. D-Fructose 1,6-bisphosphate + H2O <=> D-Fructose 6-phosphate + Orthophosphate (R00762, EC 3.1.3.11). Catalysed by fructose-1,6-bisphosphatase I: cbbF (BTH_I1604).

Pyruvate oxidation, pyruvate => acetyl-CoA (module M00307, complete in this genome):
(1) Pyruvate + Thiamin diphosphate => 2-(alpha-Hydroxyethyl)thiamine diphosphate. Pyruvate + Thiamin diphosphate <=> 2-(alpha-Hydroxyethyl)thiamine diphosphate + CO2 (R00014, EC 1.2.4.1). Catalysed by pyruvate dehydrogenase E1 component subunit alpha: BTH_II0928; pyruvate dehydrogenase E1 component subunit beta: BTH_II0929; pyruvate dehydrogenase E1 component: BTH_I1864, BTH_II0670.
(2) 2-(alpha-Hydroxyethyl)thiamine diphosphate + Enzyme N6-(lipoyl)lysine <=> [Dihydrolipoyllysine-residue acetyltransferase] S-acetyldihydrolipoyllysine + Thiamin diphosphate (R03270, EC 1.2.4.1). Catalysed by pyruvate dehydrogenase E1 component subunit alpha: BTH_II0928; pyruvate dehydrogenase E1 component subunit beta: BTH_II0929; pyruvate dehydrogenase E1 component: BTH_I1864, BTH_II0670.
(3) [Dihydrolipoyllysine-residue acetyltransferase] S-acetyldihydrolipoyllysine <=> Acetyl-CoA + Enzyme N6-(dihydrolipoyl)lysine. Acetyl-CoA + Enzyme N6-(dihydrolipoyl)lysine <=> CoA + [Dihydrolipoyllysine-residue acetyltransferase] S-acetyldihydrolipoyllysine (R02569, EC 2.3.1.12). Catalysed by pyruvate dehydrogenase E2 component (dihydrolipoyllysine-residue acetyltransferase): aceF (BTH_I1865), BTH_II0930.
* Alternative to steps 1-3: Pyruvate => Acetyl-CoA. Pyruvate + CoA + NAD+ <=> Acetyl-CoA + CO2 + NADH + H+ (R00209, EC 1.2.1.104). Catalysed by pyruvate dehydrogenase E1 component subunit alpha: BTH_II0928; pyruvate dehydrogenase E1 component subunit beta: BTH_II0929; pyruvate dehydrogenase E1 component: BTH_I1864, BTH_II0670; dihydrolipoyl dehydrogenase: BTH_I1866, lpdA-1 (BTH_I2554), lpdA-2 (BTH_II2301); pyruvate dehydrogenase E2 component (dihydrolipoyllysine-residue acetyltransferase): aceF, BTH_II0930.
(4) Enzyme N6-(dihydrolipoyl)lysine <=> Enzyme N6-(lipoyl)lysine. Enzyme N6-(dihydrolipoyl)lysine + NAD+ <=> Enzyme N6-(lipoyl)lysine + NADH + H+ (R07618, EC 1.8.1.4). Catalysed by dihydrolipoyl dehydrogenase: BTH_I1866, lpdA-1, lpdA-2.

Further reactions:
* alpha-D-Glucose <=> beta-D-Glucose (R01602, EC 5.1.3.3). Catalysed by aldose 1-epimerase: BTH_I1183, BTH_I2336.
* beta-D-Glucose => beta-D-Glucose 6-phosphate. ATP + beta-D-Glucose <=> ADP + beta-D-Glucose 6-phosphate (R01600, EC 2.7.1.2). Catalysed by glucokinase: BTH_I1550.
* alpha-D-Glucose 6-phosphate <=> beta-D-Glucose 6-phosphate (R02739, EC 5.3.1.9). Catalysed by glucose-6-phosphate isomerase: BTH_I2132.
* alpha-D-Glucose 6-phosphate <=> beta-D-Fructose 6-phosphate (R02740, EC 5.3.1.9). Catalysed by glucose-6-phosphate isomerase: BTH_I2132.
* Pyruvate <=> Phosphoenolpyruvate. ATP + Pyruvate + H2O <=> AMP + Phosphoenolpyruvate + Orthophosphate (R00199, EC 2.7.9.2). Catalysed by pyruvate, water dikinase: ppsA (BTH_I2046).
* Acetate => Acetyl-CoA. ATP + Acetate + CoA <=> AMP + Diphosphate + Acetyl-CoA (R00235, EC 6.2.1.1). Catalysed by acetyl-CoA synthetase: BTH_I2753, BTH_II0927, BTH_II1802, acsA (BTH_II2017).
* Acetaldehyde <=> Acetate. Acetaldehyde + NAD+ + H2O <=> Acetate + NADH + H+ (R00710, EC 1.2.1.3). Catalysed by aldehyde dehydrogenase (NAD+): BTH_I0877, BTH_I2271.
* Acetaldehyde <=> Acetate. Acetaldehyde + NADP+ + H2O <=> Acetate + NADPH + H+ (R00711, EC 1.2.1.-). Catalysed by aldehyde dehydrogenase: BTH_I3247.
* Ethanol <=> Acetaldehyde. Ethanol + NADP+ <=> Acetaldehyde + NADPH + H+ (R00746, EC 1.1.1.2). Catalysed by alcohol dehydrogenase (NADP+): BTH_I0152.
* Ethanol <=> Acetaldehyde. Ethanol + NAD+ <=> Acetaldehyde + NADH + H+ (R00754, EC 1.1.1.1). Catalysed by S-(hydroxymethyl)glutathione dehydrogenase / alcohol dehydrogenase: BTH_I0686; alcohol dehydrogenase, propanol-preferring: BTH_II0428, BTH_II0459; alcohol dehydrogenase: BTH_I2335.
* D-Glucose 1-phosphate => alpha-D-Glucose. D-Glucose 1-phosphate + H2O <=> alpha-D-Glucose + Orthophosphate (R00947, EC 3.1.3.10). Catalysed by glucose-1-phosphatase: BTH_II0979.
* D-Glucose 1-phosphate <=> alpha-D-Glucose 6-phosphate (R00959, EC 5.4.2.2). Catalysed by phosphomannomutase / phosphoglucomutase: BTH_I1489.

Modules complete in this genome:
* Glycolysis, core module involving three-carbon compounds (M00002)
* Gluconeogenesis, oxaloacetate => fructose-6P (M00003)
* Glycolysis (Embden-Meyerhof pathway), glucose => pyruvate (M00001)
* Pyruvate oxidation, pyruvate => acetyl-CoA (M00307)
